Reactions with no subsystem in Lacticaseibacillus paracasei subsp. paracasei Lpp14 (part 2 of 2)
Subsystem of Lactobacillus paracasei subsp. paracasei Lpp14 (Tjmoutinho/Lactobacillus), a genome-scale metabolic model of Lacticaseibacillus paracasei subsp. paracasei Lpp14. It holds 291 reactions and 216 genes.

146. Gal-beta1->3GalNAc-beta1->4Gal-beta1->4Glc-beta1->1'Cer galactohydrolase, EC 3.2.1.23
   H2O + GA1 <=> Galactose + GA2  (cytosol)
   Genes: 1256204_._3_._peg_._1408

147. rxn06752, EC 3.2.1.18
   H2O + GM2 <=> Neu5Ac + GA2  (cytosol)
   Genes: 1256204_._3_._peg_._1183 or 1256204_._3_._peg_._1297

148. rxn06394, EC 3.2.1.18
   Neu5Ac + LacCer <=> H2O + GM3  (cytosol)
   Genes: 1256204_._3_._peg_._1183 or 1256204_._3_._peg_._1297

149. rxn03467, EC 3.2.1.18
   H2O + GT1b <=> Neu5Ac + GD1b  (cytosol)
   Genes: 1256204_._3_._peg_._1183 or 1256204_._3_._peg_._1297

150. rxn06760, EC 3.2.1.18
   Neu5Ac + GM1 <=> H2O + GD1a  (cytosol)
   Genes: 1256204_._3_._peg_._1183 or 1256204_._3_._peg_._1297

151. rxn03185, EC 2.4.99.8
   CMP-N-acetylneuraminate + GD1a <=> CMP + H+ + GT1b  (cytosol)
   Genes: 1256204_._3_._peg_._726

152. rxn06759, EC 2.4.99.8
   CMP-N-acetylneuraminate + GM1 <=> CMP + H+ + GD1b  (cytosol)
   Genes: 1256204_._3_._peg_._726

153. ATP:nucleoside-phosphate phosphotransferase, EC 2.7.4.4
   ATP + Nucleoside phosphate <=> ADP + NDP  (cytosol)
   Genes: 1256204_._3_._peg_._733

154. myristoyl-lipoteichoic acid synthesis (n=24), unlinked, D-alanine substituted
   24 ATP + 24 D-Alanine + Myristoyllipoteichoic acid (n=24), linked, unsubstituted => 24 PPi + 24 AMP + 50 H+ + Myristoyllipoteichoic acid (n=24), linked, D-alanine substituted  (cytosol)
   Genes: 1256204_._3_._peg_._1860

155. diacylglycerol kinase (n-C14:1), EC 2.7.1.107
   ATP + 1,2-Diacyl-sn-glycerol ditetradec-7-enoyl <=> ADP + 1,2-ditetradec-7-enoyl-sn-glycerol 3-phosphate  (cytosol)
   Genes: 1256204_._3_._peg_._195

156. CDP-diacylglycerol synthetase (n-C14:1), EC 2.7.7.41
   CTP + 1,2-ditetradec-7-enoyl-sn-glycerol 3-phosphate <=> PPi + H+ + CDP-1,2-ditetradec-7-enoylglycerol  (cytosol)
   Genes: 1256204_._3_._peg_._1763

157. O3-acetyl-L-serine:thiosulfate 2-amino-2-carboxyethyltransferase (reducing, L-cysteine-forming), EC 2.5.1.47, 2.5.1.49
   H2S2O3 + O-Acetyl-L-serine + trdrd => Acetate + H+ + Sulfite + L-Cysteine + trdox  (cytosol)
   Genes: 1256204_._3_._peg_._1483

158. citrate oxaloacetate-lyase (forming acetate from the pro-S carboxymethyl group of citrate), EC 4.1.3.6
   Citrate <=> Acetate + Oxaloacetate  (cytosol)
   Genes: 1256204_._3_._peg_._1463 or 1256204_._3_._peg_._1462

159. rxn02687, EC 1.1.1.379, 1.2.1.-
   NAD + (R)-Mandelate <=> NADH + H+ + Benzoylformate  (cytosol)
   Genes: 1256204_._3_._peg_._329

160. 4-methyl-pentanoyl-ACP:malonyl-[acyl-carrier-protein] C-acyltransferase (decarboxylating), EC 2.3.1.0
   Malonyl-acyl-carrierprotein- + 4-methyl-pentanoyl-ACP => CO2 + ACP + 6-methyl-3-oxo-heptanoyl-ACP  (cytosol)
   Genes: (1256204_._3_._peg_._853 or 1256204_._3_._peg_._854) and 1256204_._3_._peg_._860

161. ATP:sedoheptulose 1-phosphotransferase, EC 2.7.1.3
   ATP + Volemulose <=> ADP + Sedoheptulose 1-phosphate  (cytosol)
   Genes: 1256204_._3_._peg_._391

162. reduced-riboflavin:NAD+ oxidoreductase, EC 1.5.1.30, 1.5.1.41
   NADH + 2 H+ + Riboflavin <=> NAD + Reduced riboflavin  (cytosol)
   Genes: 1256204_._3_._peg_._723

163. 2-Acetolactate carboxy-lyase, EC 4.1.1.5
   H+ + ALCTT => CO2 + ACTN  (cytosol)
   Genes: 1256204_._3_._peg_._1518

164. NAD kinase (dTTP), EC 2.7.1.23
   NAD + TTP <=> NADP + H+ + dTDP  (cytosol)
   Genes: 1256204_._3_._peg_._612

165. methionyl aminopeptidase
   H2O + gly-pro-L => Glycine + L-Proline  (cytosol)
   Genes: 1256204_._3_._peg_._2293 or (1256204_._3_._peg_._1527 or 1256204_._3_._peg_._719)

166. FACOAL150(anteiso), EC 6.2.1.3
   ATP + CoA + fa4 => PPi + AMP + fa4coa  (cytosol)
   Genes: 1256204_._3_._peg_._1751

167. lactate oxidation, EC 1.1.2.3
   L-Lactate + Ubiquinone-8 => Pyruvate + Ubiquinol-8  (cytosol)
   Genes: 1256204_._3_._peg_._2534 or 1256204_._3_._peg_._2766 or 1256204_._3_._peg_._506 or 1256204_._3_._peg_._529

168. 2-Acetolactate pyruvate-lyase (carboxylating), EC 2.2.1.6
   TPP + ALCTT <=> Pyruvate + 2-Hydroxyethyl-ThPP  (cytosol)
   Genes: 1256204_._3_._peg_._1517

169. 6-methyl-heptanoyl-ACP:malonyl-[acyl-carrier-protein] C-acyltransferase (decarboxylating), EC 2.3.1.0
   Malonyl-acyl-carrierprotein- + 6-methyl-heptanoyl-ACP => CO2 + ACP + 8-methyl-3-oxo-nonanoyl-ACP  (cytosol)
   Genes: (1256204_._3_._peg_._853 or 1256204_._3_._peg_._854) and 1256204_._3_._peg_._860

170. isopentadecanoyl-Diacylglycerol kinase, EC 2.7.1.107
   ATP + 1,2-Diisopentadecanoyl-sn-glycerol <=> ADP + 1,2-diisopentadecanoyl-sn-glycerol 3-phosphate  (cytosol)
   Genes: 1256204_._3_._peg_._195

171. isopentadecanoyl-phosphatidate cytidylyltransferase, EC 2.7.7.41
   CTP + 1,2-diisopentadecanoyl-sn-glycerol 3-phosphate <=> PPi + H+ + CDP-1,2-diisopentadecanoylglycerol  (cytosol)
   Genes: 1256204_._3_._peg_._1763

172. Biuret amidohydrolase, EC 3.5.1.84
   H2O + H+ + Biuret <=> CO2 + NH3 + Urea  (cytosol)
   Genes: 1256204_._3_._peg_._2653

173. D-ribose aldose-ketose-isomerase, EC 5.3.1.20
   D-Ribose <=> D-Ribulose  (cytosol)
   Genes: 1256204_._3_._peg_._1879

174. diacylglycerol kinase (n-C18:1), EC 2.7.1.107
   ATP + 1,2-Diacyl-sn-glycerol dioctadec-11-enoyl <=> ADP + 1,2-dioctadec-11-enoyl-sn-glycerol 3-phosphate  (cytosol)
   Genes: 1256204_._3_._peg_._195

175. CDP-diacylglycerol synthetase (n-C18:1), EC 2.7.7.41
   CTP + 1,2-dioctadec-11-enoyl-sn-glycerol 3-phosphate <=> PPi + H+ + CDP-1,2-dioctadec-11-enoylglycerol  (cytosol)
   Genes: 1256204_._3_._peg_._1763

176. diacylglycerol kinase (n-C16:0), EC 2.7.1.107
   ATP + 1,2-Diacyl-sn-glycerol dihexadecanoyl <=> ADP + 1,2-dihexadecanoyl-sn-glycerol 3-phosphate  (cytosol)
   Genes: 1256204_._3_._peg_._195

177. CDP-diacylglycerol synthetase (n-C16:0), EC 2.7.7.41
   CTP + 1,2-dihexadecanoyl-sn-glycerol 3-phosphate <=> PPi + H+ + CDP-1,2-dihexadecanoylglycerol  (cytosol)
   Genes: 1256204_._3_._peg_._1763

178. isopentadecanoyl-lipoteichoic acid synthesis (n=24), unlinked, D-alanine substituted
   24 ATP + 24 D-Alanine + Isopentadecanoyllipoteichoic acid (n=24), linked, unsubstituted => 24 PPi + 24 AMP + 48 H+ + Isopentadecanoyllipoteichoic acid (n=24), linked, D-alanine substituted  (cytosol)
   Genes: 1256204_._3_._peg_._1860

179. Undecaprenyl-diphospho-N-acetylmuramoyl-(N-acetylglucosamine)-, EC 6.3.1.2
   ATP + NH3 + Undecaprenyl-diphospho-N-acetylmuramoyl-(N-acetylglucosamine)-L-alanyl-D-glutamyl-L-lysyl-D-alanyl-D-alanine => ADP + Phosphate + H+ + Undecaprenyl-diphospho-N-acetylmuramoyl-(N-acetylglucosamine)-L-alanyl-D-glutaminyl-L-lysyl-D-alanyl-D-alanine  (cytosol)
   Genes: 1256204_._3_._peg_._420

180. guanylate kinase (GMP:dATP)
   H+ + dATP + GMP <=> GDP + dADP  (cytosol)
   Genes: 1256204_._3_._peg_._733

181. rxn03282, EC 1.1.1.1
   NAD + 5beta-Cholestane-3alpha,7alpha,26-triol <=> NADH + H+ + 3alpha,7alpha-Dihydroxy-5beta-cholestan-26-al  (cytosol)
   Genes: 1256204_._3_._peg_._2197 or 1256204_._3_._peg_._627 or 1256204_._3_._peg_._668

182. Isomaltose 6-alpha-D-glucanohydrolase, EC 3.2.1.10
   H2O + Brachiose => 2 D-Glucose  (cytosol)
   Genes: 1256204_._3_._peg_._459 or 1256204_._3_._peg_._693

183. RNA transcription
   => RNA transcription  (cytosol)
   Genes: 1256204_._3_._peg_._1606 and 1256204_._3_._peg_._1768 and 1256204_._3_._peg_._2097 and 1256204_._3_._peg_._262 and 1256204_._3_._peg_._263 and 1256204_._3_._peg_._2710 and 1256204_._3_._peg_._287 and 1256204_._3_._peg_._60 and 1256204_._3_._peg_._61

184. ATP:[protein]-L-tyrosine O-phosphotransferase (receptor-type), EC 2.7.10.1, 2.7.10.2, 2.7.12.1
   ATP + Protein tyrosine <=> ADP + Protein tyrosine phosphate  (cytosol)
   Genes: 1256204_._3_._peg_._1342

185. alpha-D-Hexose 1-phosphate 1,6-phosphomutase, EC 5.4.2.2
   alpha-D-Hexose 1-phosphate <=> alpha-D-Hexose 6-phosphate  (cytosol)
   Genes: 1256204_._3_._peg_._1275

186. Acetyl-CoA:maltose O-acetyltransferase, EC 2.3.1.79
   Acetyl-CoA + Maltose => CoA + Acetyl-maltose  (cytosol)
   Genes: 1256204_._3_._peg_._2850

187. isotetradecanoyl-lipoteichoic acid synthesis (n=24), unlinked, D-alanine substituted
   24 ATP + 24 D-Alanine + Isotetradecanoyllipoteichoic acid (n=24), linked, unsubstituted => 24 PPi + 24 AMP + 48 H+ + Isotetradecanoyllipoteichoic acid (n=24), linked, D-alanine substituted  (cytosol)
   Genes: 1256204_._3_._peg_._1860

188. aminopeptidase, EC 3.4.13.18
   H2O + Ala-Leu => L-Alanine + L-Leucine  (cytosol)
   Genes: 1256204_._3_._peg_._2293 or (1256204_._3_._peg_._1527 or 1256204_._3_._peg_._719)

189. Secondary_alcohol:NAD+ oxidoreductase, EC 1.1.1.1
   NAD + Secondary alcohol <=> NADH + H+ + Ketone  (cytosol)
   Genes: 1256204_._3_._peg_._2197 or 1256204_._3_._peg_._627 or 1256204_._3_._peg_._668

190. myristoyl-lipoteichoic acid synthesis (n=24), linked, glucose substituted, EC 2.4.1.52
   24 UDP-glucose + Myristoyllipoteichoic acid (n=24), linked, unsubstituted <=> 24 UDP + Myristoyllipoteichoic acid (n=24), linked, glucose substituted  (cytosol)
   Genes: 1256204_._3_._peg_._1111

191. FACOAL170(anteiso), EC 6.2.1.3
   ATP + CoA + fa12 => PPi + AMP + fa12coa  (cytosol)
   Genes: 1256204_._3_._peg_._1751

192. Protein biosynthesis
   => Protein biosynthesis  (cytosol)
   Genes: (1256204_._3_._peg_._2035 or 1256204_._3_._peg_._604) and (1256204_._3_._peg_._206 or 1256204_._3_._peg_._207) and (1256204_._3_._peg_._2320 or 1256204_._3_._peg_._35) and 1256204_._3_._peg_._1037 and 1256204_._3_._peg_._1134 and 1256204_._3_._peg_._12 and 1256204_._3_._peg_._1361 and 1256204_._3_._peg_._1387 and 1256204_._3_._peg_._1388 and 1256204_._3_._peg_._1429 and 1256204_._3_._peg_._1509 and 1256204_._3_._peg_._1573 and 1256204_._3_._peg_._1587 and 1256204_._3_._peg_._1588 and 1256204_._3_._peg_._1589 and 1256204_._3_._peg_._1590 and 1256204_._3_._peg_._1591 and 1256204_._3_._peg_._1592 and 1256204_._3_._peg_._1593 and 1256204_._3_._peg_._1594 and 1256204_._3_._peg_._1595 and 1256204_._3_._peg_._1596 and 1256204_._3_._peg_._1597 and 1256204_._3_._peg_._1598 and 1256204_._3_._peg_._1599 and 1256204_._3_._peg_._1600 and 1256204_._3_._peg_._1604 and 1256204_._3_._peg_._1605 and 1256204_._3_._peg_._1607 and 1256204_._3_._peg_._1623 and 1256204_._3_._peg_._1624 and 1256204_._3_._peg_._1874 and 1256204_._3_._peg_._2 and 1256204_._3_._peg_._200 and 1256204_._3_._peg_._2002 and 1256204_._3_._peg_._205 and 1256204_._3_._peg_._2086 and 1256204_._3_._peg_._2087 and 1256204_._3_._peg_._2158 and 1256204_._3_._peg_._2171 and 1256204_._3_._peg_._2179 and 1256204_._3_._peg_._2180 and 1256204_._3_._peg_._2181 and 1256204_._3_._peg_._2208 and 1256204_._3_._peg_._2298 and 1256204_._3_._peg_._232 and 1256204_._3_._peg_._2372 and 1256204_._3_._peg_._24 and 1256204_._3_._peg_._2424 and 1256204_._3_._peg_._2428 and 1256204_._3_._peg_._25 and 1256204_._3_._peg_._2538 and 1256204_._3_._peg_._2632 and 1256204_._3_._peg_._2712 and 1256204_._3_._peg_._2713 and 1256204_._3_._peg_._272 and 1256204_._3_._peg_._274 and 1256204_._3_._peg_._286 and 1256204_._3_._peg_._339 and 1256204_._3_._peg_._340 and 1256204_._3_._peg_._341 and 1256204_._3_._peg_._342 and 1256204_._3_._peg_._343 and 1256204_._3_._peg_._615 and 1256204_._3_._peg_._698 and 1256204_._3_._peg_._716 and 1256204_._3_._peg_._718 and 1256204_._3_._peg_._737 and 1256204_._3_._peg_._746 and 1256204_._3_._peg_._771 and 1256204_._3_._peg_._871 and 1256204_._3_._peg_._879

193. D-Mannitol-1-phosphate:NAD+ 5-oxidoreductase, EC 1.1.1.17
   NAD + D-mannitol-1-phosphate <=> NADH + H+ + D-fructose-6-phosphate  (cytosol)
   Genes: (1256204_._3_._peg_._2023 or 1256204_._3_._peg_._2024 or 1256204_._3_._peg_._2619) or (1256204_._3_._peg_._2023 or 1256204_._3_._peg_._2024 or 1256204_._3_._peg_._2619)

194. ITP:D-fructose-6-phosphate 1-phosphotransferase, EC 2.7.1.11
   ITP + D-fructose-6-phosphate <=> H+ + IDP + D-fructose-1,6-bisphosphate  (cytosol)
   Genes: 1256204_._3_._peg_._1153

195. UTP:D-fructose-6-phosphate 1-phosphotransferase, EC 2.7.1.11
   UTP + D-fructose-6-phosphate <=> UDP + H+ + D-fructose-1,6-bisphosphate  (cytosol)
   Genes: 1256204_._3_._peg_._1153

196. CTP:D-fructose-6-phosphate 1-phosphotransferase, EC 2.7.1.11
   CTP + D-fructose-6-phosphate <=> H+ + CDP + D-fructose-1,6-bisphosphate  (cytosol)
   Genes: 1256204_._3_._peg_._1153

197. D-mannose-6-phosphate aldose-ketose-isomerase, EC 5.3.1.8
   D-mannose-6-phosphate <=> D-fructose-6-phosphate  (cytosol)
   Genes: 1256204_._3_._peg_._1403

198. D-glucose-6-phosphate aldose-ketose-isomerase, EC 5.3.1.9
   D-glucose-6-phosphate <=> D-fructose-6-phosphate  (cytosol)
   Genes: 1256204_._3_._peg_._1672 or 1256204_._3_._peg_._905

199. 12-methyl-tridecanoyl-ACP:malonyl-[acyl-carrier-protein] C-acyltransferase (decarboxylating), EC 2.3.1.0
   Malonyl-acyl-carrierprotein- + 12-methyl-tridecanoyl-ACP => CO2 + ACP + 14-methyl-3-oxo-pentadecanoyl-ACP  (cytosol)
   Genes: (1256204_._3_._peg_._853 or 1256204_._3_._peg_._854) and 1256204_._3_._peg_._860

200. isohexadecanoyl-Diacylglycerol kinase, EC 2.7.1.107
   ATP + 1,2-Diisohexadecanoyl-sn-glycerol <=> ADP + 1,2-diisohexadecanoyl-sn-glycerol 3-phosphate  (cytosol)
   Genes: 1256204_._3_._peg_._195

201. isohexadecanoyl-phosphatidate cytidylyltransferase, EC 2.7.7.41
   CTP + 1,2-diisohexadecanoyl-sn-glycerol 3-phosphate <=> PPi + H+ + CDP-1,2-diisohexadecanoylglycerol  (cytosol)
   Genes: 1256204_._3_._peg_._1763

202. palmitoyl-lipoteichoic acid synthesis (n=24), unlinked, D-alanine substituted
   24 ATP + 24 D-Alanine + Palmitoyllipoteichoic acid (n=24), linked, unsubstituted => 24 PPi + 24 AMP + 48 H+ + Palmitoyllipoteichoic acid (n=24), linked, D-alanine substituted  (cytosol)
   Genes: 1256204_._3_._peg_._1860

203. isohexadecanoyl-lipoteichoic acid synthesis (n=24), unlinked, D-alanine substituted
   24 ATP + 24 D-Alanine + Isohexadecanoyllipoteichoic acid (n=24), linked, unsubstituted => 24 PPi + 24 AMP + 48 H+ + Isohexadecanoyllipoteichoic acid (n=24), linked, D-alanine substituted  (cytosol)
   Genes: 1256204_._3_._peg_._1860

204. fatty-acid--CoA ligase (hexadecenoate), peroxisomal
   ATP + CoA + hexadecenoate => PPi + AMP + Hexadecenoyl-CoA  (cytosol)
   Genes: 1256204_._3_._peg_._1751

205. Maltodextrin glucosidase (dextrin)
   5 H2O + Dextrin => 6 D-Glucose  (cytosol)
   Genes: 1256204_._3_._peg_._459 or 1256204_._3_._peg_._693

206. anteisopentadecanoyl-lipoteichoic acid synthesis (n=24), linked, glucose substituted, EC 2.4.1.52
   24 UDP-glucose + Anteisopentadecanoyllipoteichoic acid (n=24), linked, unsubstituted <=> 24 UDP + Anteisopentadecanoyllipoteichoic acid (n=24), linked, glucose substituted  (cytosol)
   Genes: 1256204_._3_._peg_._1111

207. UDPglucosamine 4-epimerase, EC 5.1.3.16
   UDP-glucosamine <=> UDP-galactosamine  (cytosol)
   Genes: 1256204_._3_._peg_._2165 or 1256204_._3_._peg_._2646

208. Arbutin 6-phosphate glucohydrolase, EC 3.2.1.86
   H2O + Arbutin-6P <=> D-glucose-6-phosphate + Quinol  (cytosol)
   Genes: 1256204_._3_._peg_._1072 or 1256204_._3_._peg_._1297 or 1256204_._3_._peg_._1639 or 1256204_._3_._peg_._1963 or 1256204_._3_._peg_._2824

209. 6-phospho-beta-glucosidase
   H2O + Salicin-6P => D-glucose-6-phosphate + Saligenin  (cytosol)
   Genes: 1256204_._3_._peg_._1072 or 1256204_._3_._peg_._1297 or 1256204_._3_._peg_._1639 or 1256204_._3_._peg_._1963 or 1256204_._3_._peg_._2824

210. teichuronic acid (n=45), unlinked, GalNAc-GlcA repeated
   45 UDPglucuronate + 45 UDP-N-acetyl-D-galactosamine <=> 45 UDP + 45 UMP + teichuronic acid (GlcA + GalNac, 45 repeating unit)  (cytosol)
   Genes: 1256204_._3_._peg_._2051

211. ATP:erythritol 4-phosphotransferase, EC 2.7.1.27
   ATP + Phycite <=> ADP + D-Erythritol 4-phosphate  (cytosol)
   Genes: 1256204_._3_._peg_._1063 or 1256204_._3_._peg_._1586 or 1256204_._3_._peg_._2168

212. 3-Oxooctodecanoyl-ACP:malonyl-[acyl-carrier-protein] C-acyltransferase (decarboxylating), EC 2.3.1.0
   hexadecanoyl-acp + Malonyl-acyl-carrierprotein- => CO2 + ACP + 3-Oxooctodecanoyl-ACP  (cytosol)
   Genes: (1256204_._3_._peg_._853 or 1256204_._3_._peg_._854) and 1256204_._3_._peg_._860

213. rxn04132
   H2O + 5-Hydroxyisourate => CO2 + H+ + (R)-Allantoin  (cytosol)

214. L-Lactate dehydrogenase (menaquinone), EC 1.1.2.3
   L-Lactate + Menaquinone 8 => Pyruvate + Menaquinol 8  (cytosol)
   Genes: 1256204_._3_._peg_._2534 or 1256204_._3_._peg_._2766 or 1256204_._3_._peg_._506 or 1256204_._3_._peg_._529

215. ATP:viomycin O-phosphotransferase, EC 2.7.1.103
   ATP + Viomycin <=> ADP + H+ + O-Phosphoviomycin  (cytosol)
   Genes: 1256204_._3_._peg_._195

216. anteisopentadecanoyl-Diacylglycerol kinase, EC 2.7.1.107
   ATP + 1,2-Dianteisopentadecanoyl-sn-glycerol <=> ADP + 1,2-dianteisopentadecanoyl-sn-glycerol 3-phosphate  (cytosol)
   Genes: 1256204_._3_._peg_._195

217. anteisopentadecanoyl-phosphatidate cytidylyltransferase, EC 2.7.7.41
   CTP + 1,2-dianteisopentadecanoyl-sn-glycerol 3-phosphate <=> PPi + H+ + CDP-1,2-dianteisopentadecanoylglycerol  (cytosol)
   Genes: 1256204_._3_._peg_._1763

218. anteisopentadecanoyl-lipoteichoic acid synthesis (n=24), unlinked, D-alanine substituted
   24 ATP + 24 D-Alanine + Anteisopentadecanoyllipoteichoic acid (n=24), linked, unsubstituted => 24 PPi + 24 AMP + 47 H+ + Anteisopentadecanoyllipoteichoic acid (n=24), linked, D-alanine substituted  (cytosol)
   Genes: 1256204_._3_._peg_._1860

219. ATP:protein-L-histidine N(pi)-phosphotransferase, EC 2.7.13.1
   ATP + Protein histidine <=> ADP + H+ + Protein N-pros-phosphohistidine  (cytosol)
   Genes: 1256204_._3_._peg_._2105 or 1256204_._3_._peg_._2106 or 1256204_._3_._peg_._550

220. FACOAL140(ISO), EC 6.2.1.3
   ATP + CoA + fa1 => PPi + AMP + fa1coa  (cytosol)
   Genes: 1256204_._3_._peg_._1751

221. isotetradecanoyl-lipoteichoic acid synthesis (n=24), linked, glucose substituted, EC 2.4.1.52
   24 UDP-glucose + Isotetradecanoyllipoteichoic acid (n=24), linked, unsubstituted <=> 24 UDP + Isotetradecanoyllipoteichoic acid (n=24), linked, glucose substituted  (cytosol)
   Genes: 1256204_._3_._peg_._1111

222. rxn06750, EC 2.4.99.8
   CMP-N-acetylneuraminate + GM2 <=> CMP + H+ + GD2  (cytosol)
   Genes: 1256204_._3_._peg_._726

223. PPTT, EC 2.5.1.-, 2.5.1.33
   Isopentenyldiphosphate + pendp => PPi + H+ + all-trans-Hexaprenyl diphosphate  (cytosol)
   Genes: 1256204_._3_._peg_._2104 or 1256204_._3_._peg_._571

224. trans-hexaprenyltranstransferase, EC 2.5.1.-, 2.5.1.30
   Isopentenyldiphosphate + all-trans-Hexaprenyl diphosphate => PPi + H+ + all-trans-Heptaprenyl diphosphate  (cytosol)
   Genes: 1256204_._3_._peg_._2104 and 1256204_._3_._peg_._571

225. rxn12008, EC 2.5.1.-
   Isopentenyldiphosphate + all-trans-Heptaprenyl diphosphate => PPi + H+ + Farnesylfarnesylgeraniol  (cytosol)

226. [Protein]-L-serine epimerase, EC 5.1.1.16
   Protein serine <=> [Protein]-D-serine  (cytosol)
   Genes: 1256204_._3_._peg_._1858

227. FACOAL170(ISO), EC 6.2.1.3
   ATP + CoA + fa11 => PPi + AMP + fa11coa  (cytosol)
   Genes: 1256204_._3_._peg_._1751

228. CMP-N-acetylneuraminate:alpha-N-acetylneuraminyl-2,3-beta-D-galactoside alpha-2,8-N-acetylneuraminyltransferase, EC 2.4.99.8
   CMP-N-acetylneuraminate + alpha-N-Acetylneuraminyl-2,3-beta-D-galactosyl-R <=> CMP + H+ + alpha-N-Acetylneuraminyl-2,8-alpha-N-acetylneuraminyl-2,3-beta-D- galactosyl-R  (cytosol)
   Genes: 1256204_._3_._peg_._726

229. S-Methyl-3-phospho-1-thio-D-glycerate phosphohydrolase, EC 3.1.3.14
   H2O + S-Methyl-3-phospho-1-thio-D-glycerate <=> Phosphate + H+ + S-Methyl-1-thio-D-glycerate  (cytosol)
   Genes: 1256204_._3_._peg_._2606

230. isohexadecanoyl-lipoteichoic acid synthesis (n=24), linked, glucose substituted, EC 2.4.1.52
   24 UDP-glucose + Isohexadecanoyllipoteichoic acid (n=24), linked, unsubstituted <=> 24 UDP + Isohexadecanoyllipoteichoic acid (n=24), linked, glucose substituted  (cytosol)
   Genes: 1256204_._3_._peg_._1111

231. Lysolecithin 2,3-acylmutase, EC 5.4.1.1
   3-Lysolecithin <=> 2-Lysolecithin  (cytosol)
   Genes: 1256204_._3_._peg_._486

232. FACOAL150(ISO), EC 6.2.1.3
   ATP + CoA + fa3 => PPi + AMP + fa3coa  (cytosol)
   Genes: 1256204_._3_._peg_._1751

233. Dihydrolipoamide:NAD+ oxidoreductase, EC 1.8.1.4
   NAD + Dihydrolipoamide <=> NADH + H+ + Lipoamide  (cytosol)
   Genes: 1256204_._3_._peg_._670 or 1256204_._3_._peg_._530

234. 2-oxoglutarate:[dihydrolipoyllysine-residue succinyltransferase]-lipoyllysine 2-oxidoreductase (decarboxylating, acceptor-succinylating), EC 1.2.4.2
   2-Oxoglutarate + H+ + Lipoamide <=> CO2 + S-Succinyldihydrolipoamide  (cytosol)
   Genes: 1256204_._3_._peg_._31

235. diacylglycerol kinase (n-C12:0), EC 2.7.1.107
   ATP + 1,2-Diacyl-sn-glycerol didodecanoyl <=> ADP + 1,2-didodecanoyl-sn-glycerol 3-phosphate  (cytosol)
   Genes: 1256204_._3_._peg_._195

236. CDP-diacylglycerol synthetase (n-C12:0), EC 2.7.7.41
   CTP + 1,2-didodecanoyl-sn-glycerol 3-phosphate <=> PPi + H+ + CDP-1,2-didodecanoylglycerol  (cytosol)
   Genes: 1256204_._3_._peg_._1763

237. 6-phospho-beta-D-glucosyl-(1->4)-D-glucose 6-phosphoglucohydrolase, EC 3.2.1.86
   H2O + cellobiose 6-phoshate => D-Glucose + D-glucose-6-phosphate  (cytosol)
   Genes: (1256204_._3_._peg_._1072 or 1256204_._3_._peg_._1297 or 1256204_._3_._peg_._1639 or 1256204_._3_._peg_._1963 or 1256204_._3_._peg_._2824) or (1256204_._3_._peg_._1072 or 1256204_._3_._peg_._1297 or 1256204_._3_._peg_._1639 or 1256204_._3_._peg_._1963 or 1256204_._3_._peg_._2824)

238. Undecaprenyl-diphospho-N-acetylmuramoyl-(N-acetylglucosamine)-, EC 6.3.1.2
   ATP + NH3 + Undecaprenyl-diphospho-N-acetylmuramoyl--N-acetylglucosamine-L-ala-D-glu-meso-2-6-diaminopimeloyl-D-ala-D-ala => ADP + Phosphate + H+ + Undecaprenyl-diphospho-N-acetylmuramoyl-(N-acetylglucosamine)-L-alanyl-D-glutaminyl-meso-2,6-diaminopimeloyl-D-alanyl-D-alanine  (cytosol)
   Genes: 1256204_._3_._peg_._420

239. adenylate kinase (Inorganic triphosphate)
   AMP + Triphosphate <=> ADP + PPi  (cytosol)
   Genes: 1256204_._3_._peg_._1602

240. rxn04133
   H2O + 5-Hydroxyisourate => CO2 + H+ + Allantoin  (cytosol)

241. 8-methyl-nonanoyl-ACP:malonyl-[acyl-carrier-protein] C-acyltransferase (decarboxylating), EC 2.3.1.0
   Malonyl-acyl-carrierprotein- + 8-methyl-nonanoyl-ACP => CO2 + ACP + 10-methyl-3-oxo-undecanoyl-ACP  (cytosol)
   Genes: (1256204_._3_._peg_._853 or 1256204_._3_._peg_._854) and 1256204_._3_._peg_._860

242. hydrogen peroxide reductase (thioredoxin), EC 1.11.1.-
   H2O2 + trdrd => 2 H2O + trdox  (cytosol)
   Genes: Thioredoxin or Thioredoxin

243. Cystathionine L-homocysteine-lyase (deaminating), EC 4.4.1.8
   H2O + Cystathionine => NH3 + Pyruvate + Homocysteine  (cytosol)
   Genes: 1256204_._3_._peg_._1109

244. isotetradecanoyl-Diacylglycerol kinase, EC 2.7.1.107
   ATP + 1,2-Diisotetradecanoyl-sn-glycerol <=> ADP + 1,2-diisotetradecanoyl-sn-glycerol 3-phosphate  (cytosol)
   Genes: 1256204_._3_._peg_._195

245. isotetradecanoyl-phosphatidate cytidylyltransferase, EC 2.7.7.41
   CTP + 1,2-diisotetradecanoyl-sn-glycerol 3-phosphate <=> PPi + H+ + CDP-1,2-diisotetradecanoylglycerol  (cytosol)
   Genes: 1256204_._3_._peg_._1763

246. S-Alkyl-L-cysteine S-oxide alkyl-sulfenate-lyase, EC 4.4.1.4
   S-Alkyl-L-cysteine S-oxide <=> Dehydroalanine + Alkyl sulfenate  (cytosol)
   Genes: 1256204_._3_._peg_._1109

247. fatty-acid--CoA ligase (octadecenoate)
   ATP + CoA + octadecenoate => PPi + AMP + Octadecenoyl-CoA  (cytosol)
   Genes: 1256204_._3_._peg_._1751

248. diacylglycerol kinase (n-C14:0), EC 2.7.1.107
   ATP + 1,2-Diacyl-sn-glycerol ditetradecanoyl <=> ADP + 1,2-ditetradecanoyl-sn-glycerol 3-phosphate  (cytosol)
   Genes: 1256204_._3_._peg_._195

249. CDP-diacylglycerol synthetase (n-C14:0), EC 2.7.7.41
   CTP + 1,2-ditetradecanoyl-sn-glycerol 3-phosphate <=> PPi + H+ + CDP-1,2-ditetradecanoylglycerol  (cytosol)
   Genes: 1256204_._3_._peg_._1763

250. 2-dehydropantoate formaldehyde-lyase (3-methyl-2-oxobutanoate-forming), EC 2.1.2.11, 4.1.2.12
   2-Dehydropantoate <=> Formaldehyde + 3-Methyl-2-oxobutanoate  (cytosol)
   Genes: 1256204_._3_._peg_._791

251. formaldehyde:NAD+ oxidoreductase (mycothiol-formylating), EC 1.2.1.-, 1.2.1.66
   NAD + Formaldehyde + Mycothiol <=> NADH + H+ + S-Formylmycothiol  (cytosol)
   Genes: 1256204_._3_._peg_._329

252. 10-methyl-undecanoyl-ACP:malonyl-[acyl-carrier-protein] C-acyltransferase (decarboxylating), EC 2.3.1.0
   Malonyl-acyl-carrierprotein- + 10-methyl-undecanoyl-ACP => CO2 + ACP + 12-methyl-3-oxo-tridecanoyl-ACP  (cytosol)
   Genes: (1256204_._3_._peg_._853 or 1256204_._3_._peg_._854) and 1256204_._3_._peg_._860

253. 4-(phosphonooxy)threonine:NAD oxidoreductase, EC 1.1.1.262
   NAD + 4-(Phosphonooxy)-threonine <=> NADH + CO2 + 3-Amino-2-oxopropyl phosphate  (cytosol)
   Genes: 1256204_._3_._peg_._94

254. diacylglycerol kinase (n-C16:1), EC 2.7.1.107
   ATP + 1,2-Diacyl-sn-glycerol dihexadec-9-enoyl <=> ADP + 1,2-dihexadec-9-enoyl-sn-glycerol 3-phosphate  (cytosol)
   Genes: 1256204_._3_._peg_._195

255. CDP-diacylglycerol synthetase (n-C16:1), EC 2.7.7.41
   CTP + 1,2-dihexadec-9-enoyl-sn-glycerol 3-phosphate <=> PPi + H+ + CDP-1,2-dihexadec-9-enoylglycerol  (cytosol)
   Genes: 1256204_._3_._peg_._1763

256. CDP-glycerol:poly(glycerophosphate) glycerophosphotransferase, EC 2.7.8.12
   45 CDPglycerol + N-Acetyl-beta-D-mannosaminyl-1,4-N-acetyl-D- glucosaminyldiphosphoundecaprenol => 45 CMP + 45 H+ + Prenol-45n teichoic acid  (cytosol)

257. Poly(glycerol-phosphate) alpha-glucosyltransferase, EC 2.4.1.52
   45 UDP-glucose + Prenol-45n teichoic acid <=> 45 UDP + Prenol-45n teichoic acid-glucose substituted  (cytosol)
   Genes: 1256204_._3_._peg_._1111

258. D-alanine-poly(phosphoribitol) ligase, EC 6.1.1.13
   45 ATP + 45 D-Alanine + Prenol-45n teichoic acid => 45 PPi + 45 AMP + 90 H+ + Prenol-45n teichoic acid-alanine substituted  (cytosol)
   Genes: 1256204_._3_._peg_._1860 and 1256204_._3_._peg_._1862 and 1256204_._3_._peg_._1863

259. isoheptadecanoyl-UDP-glucosyltransferase (monoglucosyl)
   UDP-glucose + 1,2-Diisoheptadecanoyl-sn-glycerol => UDP + Monoglucosyl-1,2 diisoheptadecanoylglycerol  (cytosol)

260. isoheptadecanoyl-UDP-glucosyltransferase (diglucosyl)
   UDP-glucose + Monoglucosyl-1,2 diisoheptadecanoylglycerol => UDP + Diglucosyl-1,2 diisoheptadecanoylglycerol  (cytosol)

261. isoheptadecanoyl-lipoteichoic acid synthesis (n=24), linked, unsubstituted, EC 2.7.8.12
   24 CDPglycerol + Diglucosyl-1,2 diisoheptadecanoylglycerol => 24 CMP + 24 H+ + Isoheptadecanoyllipoteichoic acid (n=24), linked, unsubstituted  (cytosol)

262. isoheptadecanoyl-lipoteichoic acid synthesis (n=24), linked, glucose substituted, EC 2.4.1.52
   24 UDP-glucose + Isoheptadecanoyllipoteichoic acid (n=24), linked, unsubstituted <=> 24 UDP + Isoheptadecanoyllipoteichoic acid (n=24), linked, glucose substituted  (cytosol)
   Genes: 1256204_._3_._peg_._1111

263. isoheptadecanoyl-lipoteichoic acid synthesis (n=24), unlinked, D-alanine substituted
   24 ATP + 24 D-Alanine + Isoheptadecanoyllipoteichoic acid (n=24), linked, unsubstituted => 24 PPi + 24 AMP + 48 H+ + Isoheptadecanoyllipoteichoic acid (n=24), linked, D-alanine substituted  (cytosol)
   Genes: 1256204_._3_._peg_._1860

264. isoheptadecanoyl-lipoteichoic acid synthesis (n=24), linked, N-acetylglucosamine substituted, EC 2.7.8.-
   24 UDP-N-acetylglucosamine + Isoheptadecanoyllipoteichoic acid (n=24), linked, unsubstituted => 24 UDP + Isoheptadecanoyllipoteichoic acid (n=24), linked, N-acetyl-D-glucosamine  (cytosol)

265. Lysophospholipase L1 (2-acylglycerophosphoglycerol, n-C18:0) (periplasm), EC 3.1.1.5
   H+ + ocdca + Glycerophosphoglycerol => H2O + 1-Acyl-sn-glycero-3-phosphoglycerol octadecanoyl  (cytosol)

266. Phospholipase A2 (phosphatidylglycerol, n-C18:0) (periplasm), EC 3.1.1.4
   H+ + ocdca + 1-Acyl-sn-glycero-3-phosphoglycerol octadecanoyl => H2O + Phosphatidylglycerol dioctadecanoyl  (cytosol)

267. stearoyl-cardiolipin synthase
   2 Phosphatidylglycerol dioctadecanoyl => Glycerol + Stearoylcardiolipin (B. subtilis)  (cytosol)

268. 2-octaprenylphenol hydroxylase
   O2 + 2 2-Octaprenylphenol => 2 2-Octaprenyl-6-hydroxyphenol  (cytosol)

269. Squalene epoxidase, endoplasmic reticular (NAD)
   H2O + NAD + Squalene 2,3-oxide => NADH + O2 + H+ + Supraene  (cytosol)

270. 2-octaprenyl-6-methoxyphenol hydroxylase
   O2 + 2-Octaprenyl-6-methoxyphenol => H2O + 2-Octaprenyl-6-methoxy-1,4-benzoquinone  (cytosol)

271. Adenosine 3',5'-bisphosphate 3'-phosphohydrolase, EC 3.1.3.7
   H2O + Adenosine 3-5-bisphosphate => Phosphate + AMP  (cytosol)

272. anteisoheptadecanoyl-UDP-glucosyltransferase (monoglucosyl)
   UDP-glucose + 1,2-Dianteisoheptadecanoyl-sn-glycerol => UDP + Monoglucosyl-1,2 dianteisoheptadecanoylglycerol  (cytosol)

273. anteisoheptadecanoyl-UDP-glucosyltransferase (diglucosyl)
   UDP-glucose + Monoglucosyl-1,2 dianteisoheptadecanoylglycerol => UDP + Diglucosyl-1,2 dianteisoheptadecanoylglycerol  (cytosol)

274. anteisoheptadecanoyl-lipoteichoic acid synthesis (n=24), linked, unsubstituted, EC 2.7.8.12
   24 CDPglycerol + Diglucosyl-1,2 dianteisoheptadecanoylglycerol => 24 CMP + 24 H+ + Anteisoheptadecanoyllipoteichoic acid (n=24), linked, unsubstituted  (cytosol)

275. anteisoheptadecanoyl-lipoteichoic acid synthesis (n=24), linked, glucose substituted, EC 2.4.1.52
   24 UDP-glucose + Anteisoheptadecanoyllipoteichoic acid (n=24), linked, unsubstituted <=> 24 UDP + Anteisoheptadecanoyllipoteichoic acid (n=24), linked, glucose substituted  (cytosol)
   Genes: 1256204_._3_._peg_._1111

276. anteisoheptadecanoyl-lipoteichoic acid synthesis (n=24), unlinked, D-alanine substituted
   24 ATP + 24 D-Alanine + Anteisoheptadecanoyllipoteichoic acid (n=24), linked, unsubstituted => 24 PPi + 24 AMP + 48 H+ + Anteisoheptadecanoyllipoteichoic acid (n=24), linked, D-alanine substituted  (cytosol)
   Genes: 1256204_._3_._peg_._1860

277. anteisoheptadecanoyl-lipoteichoic acid synthesis (n=24), linked, N-acetylglucosamine substituted, EC 2.7.8.-
   24 UDP-N-acetylglucosamine + Anteisoheptadecanoyllipoteichoic acid (n=24), linked, unsubstituted => 24 UDP + Anteisoheptadecanoyllipoteichoic acid (n=24), linked, N-acetyl-D-glucosamine  (cytosol)

278. stearoyl-UDP-glucosyltransferase (monoglucosyl)
   UDP-glucose + 1,2-Diacyl-sn-glycerol dioctadecanoyl => UDP + Monoglucosyl-1,2 distearoylglycerol  (cytosol)

279. stearoyl-UDP-glucosyltransferase (diglucosyl)
   UDP-glucose + Monoglucosyl-1,2 distearoylglycerol => UDP + Diglucosyl-1,2 distearoylglycerol  (cytosol)

280. stearoyl-lipoteichoic acid synthesis (n=24), linked, unsubstituted, EC 2.7.8.12
   24 CDPglycerol + Diglucosyl-1,2 distearoylglycerol => 24 CMP + 24 H+ + Stearoyllipoteichoic acid (n=24), linked, unsubstituted  (cytosol)

281. stearoyl-lipoteichoic acid synthesis (n=24), linked, glucose substituted, EC 2.4.1.52
   24 UDP-glucose + Stearoyllipoteichoic acid (n=24), linked, unsubstituted <=> 24 UDP + Stearoyllipoteichoic acid (n=24), linked, glucose substituted  (cytosol)
   Genes: 1256204_._3_._peg_._1111

282. stearoyl-lipoteichoic acid synthesis (n=24), unlinked, D-alanine substituted
   24 ATP + 24 D-Alanine + Stearoyllipoteichoic acid (n=24), linked, unsubstituted => 24 PPi + 24 AMP + 48 H+ + Stearoyllipoteichoic acid (n=24), linked, D-alanine substituted  (cytosol)
   Genes: 1256204_._3_._peg_._1860

283. stearoyl-lipoteichoic acid synthesis (n=24), linked, N-acetylglucosamine substituted, EC 2.7.8.-
   24 UDP-N-acetylglucosamine + Stearoyllipoteichoic acid (n=24), linked, unsubstituted => 24 UDP + Stearoyllipoteichoic acid (n=24), linked, N-acetyl-D-glucosamine  (cytosol)

284. TECA4S
   H2O + 30 UDP-glucose + 30 UDP-N-acetyl-D-galactosamine => 30 UDP + 30 H+ + 30 UMP + tcam  (cytosol)

285. Methyltransferase, EC 2.1.1.-
   S-Adenosyl-L-methionine + Tetrahydropteroyltri-L-glutamate => S-Adenosyl-homocysteine + H+ + 5-Methyltetrahydropteroyltri-L-glutamate  (cytosol)
   Genes: 1256204_._3_._peg_._996

286. S-adenosylmethione:2-demthylmenaquinone methyltransferase (menaquinone 7)
   S-Adenosyl-homocysteine + H+ + Menaquinone 7 => S-Adenosyl-L-methionine + 2dmmq7  (cytosol)

287. 1,4-dihydroxy-2-naphthoate octaprenyltransferase
   NADH + CO2 + PPi + H+ + 2dmmq7 => NAD + 1-4-Dihydroxy-2-naphthoate + all-trans-Heptaprenyl diphosphate  (cytosol)

288. biotin-carboxyl-carrier-protein:carbon-dioxide ligase (ADP-forming), EC 6.3.4.14
   ATP + H2CO3 + Holo-[carboxylase] <=> ADP + Phosphate + H+ + Carboxybiotin-carboxyl-carrier protein  (cytosol)
   Genes: 1256204_._3_._peg_._861

289. Acetyl-CoA:carbon-dioxide ligase (ADP-forming), EC 6.4.1.2
   Acetyl-CoA + Carboxybiotin-carboxyl-carrier protein => Malonyl-CoA + Holo-[carboxylase]  (cytosol)
   Genes: 1256204_._3_._peg_._2807 and 1256204_._3_._peg_._2808

290. glycogen synthase (ADPGlc), EC 2.4.1.21
   ADPglucose + glycogen(n-1) <=> ADP + Glycogen  (cytosol)
   Genes: 1256204_._3_._peg_._850

291. 1,4-alpha-glucan-branching enzyme
   Phosphate + Glycogen <=> Glucose-1-phosphate + glycogen(n-1)  (cytosol)
   Genes: 1256204_._3_._peg_._849